Pathway: Ubiquinone and other terpenoid-quinone biosynthesis - Rhodococcus erythropolis PR4
KEGG pathway rer00130
Organism: Rhodococcus erythropolis PR4 (Prokaryotes > Bacteria > Actinomycetota > Rhodococcus)
The steps and any description are KEGG's general ones. This genome's genes are matched to them by orthology.
Class: Metabolism > Metabolism of cofactors and vitamins

Ubiquinone (UQ), also called coenzyme Q, and plastoquinone (PQ) are electron carriers in oxidative phosphorylation and photosynthesis, respectively. The quinoid nucleus of ubiquinone is derived from the shikimate pathway; 4-hydroxybenzoate is directly formed from chorismate in bacteria, while it can be formed from either chorismate or tyrosine in yeast. The following biosynthesis of terpenoid moiety involves reactions of prenylation, decarboxylation, and three hydroxylations alternating with three methylations. The order of these reactions are somewhat different between bacteria and yeast. Phylloquinone (vitamin K1), menaquinone (vitamin K2), and tocopherol (vitamin E) are fat-soluble vitamins. Phylloquinone is a compound present in all photosynthetic plants serving as a cofactor for photosystem I-mediated electron transport. Menaquinone is an obligatory component of the electron-transfer pathway in bacteria.

Menaquinone biosynthesis, chorismate (+ polyprenyl-PP) => menaquinol (module M00116, partly present)
1. Chorismate <=> Isochorismate (R01717, EC 5.4.4.2). Catalysed by isochorismate synthase: RER_11150, RER_26950.
2. Isochorismate => 2-Succinyl-5-enolpyruvyl-6-hydroxy-3-cyclohexene-1-carboxylate. Isochorismate + 2-Oxoglutarate <=> 2-Succinyl-5-enolpyruvyl-6-hydroxy-3-cyclohexene-1-carboxylate + CO2 (R08165, EC 2.2.1.9). Catalysed by 2-succinyl-5-enolpyruvyl-6-hydroxy-3-cyclohexene-1-carboxylate synthase: menD (RER_17040).
3. 2-Succinyl-5-enolpyruvyl-6-hydroxy-3-cyclohexene-1-carboxylate => (1R,6R)-6-Hydroxy-2-succinylcyclohexa-2,4-diene-1-carboxylate. Reaction R08166. No gene is listed for this step.
4. (1R,6R)-6-Hydroxy-2-succinylcyclohexa-2,4-diene-1-carboxylate => 2-Succinylbenzoate. 2-Succinylbenzoate + H2O <=> (1R,6R)-6-Hydroxy-2-succinylcyclohexa-2,4-diene-1-carboxylate (R04031, EC 4.2.1.113). Catalysed by o-succinylbenzoate synthase: RER_09960, menC (RER_17000), RER_49900.
5. 2-Succinylbenzoate => 2-Succinylbenzoyl-CoA. ATP + 2-Succinylbenzoate + CoA <=> AMP + Diphosphate + 2-Succinylbenzoyl-CoA (R04030, EC 6.2.1.26). Catalysed by o-succinylbenzoate---CoA ligase: menE (RER_16870).
6. 2-Succinylbenzoyl-CoA <=> 1,4-Dihydroxy-2-naphthoyl-CoA. 2-Succinylbenzoyl-CoA <=> 1,4-Dihydroxy-2-naphthoyl-CoA + H2O (R07263, EC 4.1.3.36). Catalysed by naphthoate synthase: menB (RER_16980).
7. 1,4-Dihydroxy-2-naphthoyl-CoA => 1,4-Dihydroxy-2-naphthoate. 1,4-Dihydroxy-2-naphthoyl-CoA + H2O <=> 1,4-Dihydroxy-2-naphthoate + CoA (R07262, EC 3.1.2.28). Catalysed by 1,4-dihydroxy-2-naphthoyl-CoA hydrolase: RER_31100.
8. 1,4-Dihydroxy-2-naphthoate + all-trans-Polyprenyl diphosphate => Demethylmenaquinol. all-trans-Polyprenyl diphosphate + 1,4-Dihydroxy-2-naphthoate <=> Demethylmenaquinol + Diphosphate + CO2 (R10757, EC 2.5.1.74). Catalysed by 1,4-dihydroxy-2-naphthoate polyprenyltransferase: menA (RER_16820).
9. Demethylmenaquinol => Menaquinol. Demethylmenaquinol + S-Adenosyl-L-methionine <=> Menaquinol + S-Adenosyl-L-homocysteine (R09736, EC 2.1.1.163). Catalysed by demethylmenaquinone methyltransferase / 2-methoxy-6-polyprenyl-1,4-benzoquinol methylase: menH (RER_17070).

Further reactions
  2,3-Dimethyl-5-phytylquinol <=> gamma-Tocopherol (R07502, EC 5.5.1.24). Catalysed by tocopherol cyclase: RER_16120.
  2-Methyl-6-phytylquinol <=> delta-Tocopherol (R07503, EC 5.5.1.24). Catalysed by tocopherol cyclase: RER_16120.
  6-Geranylgeranyl-2,3-dimethylbenzene-1,4-diol => gamma-Tocotrienol. gamma-Tocotrienol <=> 6-Geranylgeranyl-2,3-dimethylbenzene-1,4-diol (R10624, EC 5.5.1.24). Catalysed by tocopherol cyclase: RER_16120.
  6-Geranylgeranyl-2-methylbenzene-1,4-diol => delta-Tocotrienol. delta-Tocotrienol <=> 6-Geranylgeranyl-2-methylbenzene-1,4-diol (R10623, EC 5.5.1.24). Catalysed by tocopherol cyclase: RER_16120.
  2-Methoxy-6-all-trans-polyprenyl-1,4-benzoquinol => 5-Methoxy-2-methyl-3-(all-trans-polyprenyl)benzene-1,4-diol. S-Adenosyl-L-methionine + 2-Methoxy-6-all-trans-polyprenyl-1,4-benzoquinol <=> S-Adenosyl-L-homocysteine + 5-Methoxy-2-methyl-3-(all-trans-polyprenyl)benzene-1,4-diol (R09737, EC 2.1.1.201). Catalysed by demethylmenaquinone methyltransferase / 2-methoxy-6-polyprenyl-1,4-benzoquinol methylase: menH.
  Phylloquinone => Phylloquinol. Phylloquinone + NADH + H+ <=> Phylloquinol + NAD+ (R03816, EC 1.6.5.2). Catalysed by NAD(P)H dehydrogenase (quinone): RER_19670; NAD(P)H dehydrogenase (quinone): RER_15420, RER_44510.
  Menaquinone => Menaquinol. Menaquinone + H+ + NADH <=> Menaquinol + NAD+ (R02964, EC 1.6.5.2). Catalysed by NAD(P)H dehydrogenase (quinone): RER_19670; NAD(P)H dehydrogenase (quinone): RER_15420, RER_44510.
  3-(4-Hydroxyphenyl)pyruvate => Homogentisate. 3-(4-Hydroxyphenyl)pyruvate + Oxygen <=> Homogentisate + CO2 (R02521, EC 1.13.11.27). Catalysed by 4-hydroxyphenylpyruvate dioxygenase: hpd (RER_50610).
  2-Polyprenyl-6-methoxy-1,4-benzoquinone + S-Adenosyl-L-methionine <=> 2-Polyprenyl-3-methyl-6-methoxy-1,4-benzoquinone + S-Adenosyl-L-homocysteine (R08774). Catalysed by demethylmenaquinone methyltransferase / 2-methoxy-6-polyprenyl-1,4-benzoquinol methylase: menH.

Compounds on the reference map, across all species
L-Tyrosine; 4-Hydroxybenzoate; p-Coumaroyl-CoA; Chorismate; Geranyl diphosphate; Geranylgeranyl diphosphate; Ubiquinol; trans-Cinnamate; Homogentisate; 4-Coumarate; Menaquinone; Isochorismate; 3-(4-Hydroxyphenyl)pyruvate; Phylloquinone; alpha-Tocopherol; gamma-Tocopherol; 2-Succinylbenzoate; 4-Hydroxybenzoyl-CoA; 2-Succinylbenzoyl-CoA; Phylloquinol; 1,4-Dihydroxy-2-naphthoate; (R)-3-(4-Hydroxyphenyl)lactate; 4-(beta-D-Glucosyloxy)benzoate; all-trans-Nonaprenyl diphosphate; Phytyl diphosphate; 2-Polyprenylphenol; (1R,6R)-6-Hydroxy-2-succinylcyclohexa-2,4-diene-1-carboxylate; Menaquinol; all-trans-Polyprenyl diphosphate; 4-Hydroxy-3-polyprenylbenzoate; Vitamin K1 epoxide; Spirodilactone; Geranylhydroquinone; 2-Phytyl-1,4-naphthoquinone; delta-Tocopherol; beta-Tocopherol; alpha-Tocotrienol; beta-Tocotrienol; gamma-Tocotrienol; delta-Tocotrienol; 1,4-Dihydroxy-2-naphthoyl-CoA; 2-Methyl-6-phytylquinol; 2,3-Dimethyl-5-phytylquinol; 2-Succinyl-5-enolpyruvyl-6-hydroxy-3-cyclohexene-1-carboxylate; Plastoquinol-9; Futalosine; Dehypoxanthine futalosine; Cyclic dehypoxanthine futalosine; 1,4-Dihydroxy-6-naphthoate; Shikonin; 2-Polyprenyl-6-hydroxyphenol; 2-Polyprenyl-6-methoxyphenol; 3,4-Dihydroxy-5-polyprenylbenzoate; 3-Methoxy-4-hydroxy-5-polyprenylbenzoate; 2-Methyl-6-solanyl-1,4-benzoquinol; Geranyl-hydroxybenzoate; 3''-Hydroxy-geranylhydroquinone; Deoxyshikonin; Dihydroechinofuran; Dihydroshikonofuran; Demethylmenaquinol; 2-Methoxy-6-all-trans-polyprenyl-1,4-benzoquinol; 5-Methoxy-2-methyl-3-(all-trans-polyprenyl)benzene-1,4-diol; 2,3-Epoxymenaquinone; 6-Geranylgeranyl-2-methylbenzene-1,4-diol; 6-Geranylgeranyl-2,3-dimethylbenzene-1,4-diol; 3-[(1-Carboxyvinyl)oxy]benzoate; 6-Amino-6-deoxyfutalosine; Demethylphylloquinol; 3-Demethylubiquinol; 2-Carboxy-1,4-naphthoquinone

Related pathways
  Oxidative phosphorylation; Phenylalanine, tyrosine and tryptophan biosynthesis; Terpenoid backbone biosynthesis
